# C5-Branched dibasic acid metabolism - Bordetella pertussis B1917
KEGG pathway bpet00660
Organism: Bordetella pertussis B1917 (Prokaryotes > Bacteria > Betaproteobacteria > Bordetella)
Genes are placed on KEGG's reference pathway by orthology. The organism may not use every step.
Class: Metabolism > Carbohydrate metabolism

Isoleucine biosynthesis, pyruvate => 2-oxobutanoate (module M00535, partly present)
(1) Pyruvate => (R)-2-Methylmalate. Reaction R07399. No gene is listed for this step.
(2) (R)-2-Methylmalate <=> 2-Methylmaleate. (R)-2-Methylmalate <=> 2-Methylmaleate + H2O (R03896, EC 4.2.1.35). Catalysed by 3-isopropylmalate/(R)-2-methylmalate dehydratase large subunit: leuC (B1917_2376); 3-isopropylmalate/(R)-2-methylmalate dehydratase small subunit: leuD (B1917_2375), leuD (B1917_2500).
(3) 2-Methylmaleate <=> D-erythro-3-Methylmalate. 2-Methylmaleate + H2O <=> D-erythro-3-Methylmalate (R03898, EC 4.2.1.35). Catalysed by 3-isopropylmalate/(R)-2-methylmalate dehydratase large subunit: leuC; 3-isopropylmalate/(R)-2-methylmalate dehydratase small subunit: leuD.
(4) D-erythro-3-Methylmalate <=> 2-Oxobutanoate. 2-Oxobutanoate + CO2 + NADH + H+ <=> D-erythro-3-Methylmalate + NAD+ (R00994, EC 1.1.1.85). Catalysed by 3-isopropylmalate dehydrogenase: leuB (B1917_2374).

Further reactions
Pyruvate => (S)-2-Acetolactate. (S)-2-Acetolactate + CO2 <=> 2 Pyruvate (R00226, EC 2.2.1.6). Catalysed by acetolactate synthase I/II/III large subunit: B1917_3600, B1917_1457, ilvG (B1917_1460), B1917_3234, ilvG (B1917_1654), ilvI (B1917_2955), B1917_3026, ilvB (B1917_3039), B1917_3050; acetolactate synthase I/III small subunit: ilvH (B1917_2956).
Itaconate <=> Itaconyl-CoA. ATP + Itaconate + CoA <=> ADP + Orthophosphate + Itaconyl-CoA (R02404, EC 6.2.1.5). Catalysed by succinyl-CoA synthetase alpha subunit: sucD (B1917_1316); succinyl-CoA synthetase beta subunit: sucC (B1917_1315).
(3S)-Citramalyl-CoA <=> Itaconyl-CoA. (3S)-Citramalyl-CoA <=> Itaconyl-CoA + H2O (R02491, EC 4.2.1.56). Catalysed by itaconyl-CoA hydratase: B1917_3383.
L-threo-3-Methylaspartate => Mesaconate. L-threo-3-Methylaspartate <=> Mesaconate + Ammonia (R03696, EC 4.3.1.2). Catalysed by methylaspartate ammonia-lyase: B1917_0643, B1917_2973.
